# Microbial metabolism in diverse environments - Thermofilum adornatum 1910b
KEGG pathway thb01120
Organism: Thermofilum adornatum 1910b (Prokaryotes > Archaea > Thermoproteota > Thermofilum)
The steps and any description are KEGG's general ones. This genome's genes are matched to them by orthology.
Class: Pathway map

## Pentose phosphate pathway, archaea, fructose-6P => ribose-5P (module M00580, complete in this genome)
Step 1: D-Fructose 6-phosphate <=> D-arabino-Hex-3-ulose 6-phosphate. D-arabino-Hex-3-ulose 6-phosphate <=> D-Fructose 6-phosphate (R05339, EC 5.3.1.27). Catalysed by 6-phospho-3-hexuloisomerase: N186_03370.
Step 2: D-arabino-Hex-3-ulose 6-phosphate <=> D-Ribulose 5-phosphate. D-Ribulose 5-phosphate + Formaldehyde <=> D-arabino-Hex-3-ulose 6-phosphate (R05338, EC 4.1.2.43). Catalysed by 3-hexulose-6-phosphate synthase: N186_02880.
Step 3: D-Ribulose 5-phosphate <=> D-Ribose 5-phosphate. D-Ribose 5-phosphate <=> D-Ribulose 5-phosphate (R01056, EC 5.3.1.6). Catalysed by ribose 5-phosphate isomerase A: N186_02645; ribose 5-phosphate isomerase B: N186_09360.

## Further reactions
  Succinate <=> Fumarate. Quinone + Succinate <=> Hydroquinone + Fumarate (R02164, EC 1.3.5.1). Catalysed by succinate dehydrogenase iron-sulfur subunit: N186_06835; succinate dehydrogenase cytochrome b subunit: N186_06830; succinate dehydrogenase membrane anchor subunit: N186_06825.
  Acetoacetyl-CoA <=> Acetyl-CoA. 2 Acetyl-CoA <=> CoA + Acetoacetyl-CoA (R00238, EC 2.3.1.9). Catalysed by acetyl-CoA C-acetyltransferase: N186_05345, N186_09695.
  Acetyl-CoA <=> Pyruvate. 2 Reduced ferredoxin + Acetyl-CoA + CO2 + 2 H+ <=> 2 Oxidized ferredoxin + Pyruvate + CoA (R01196, EC 1.2.7.1, 1.2.7.11). Catalysed by pyruvate ferredoxin oxidoreductase alpha subunit: porA (N186_03220), N186_04155; pyruvate ferredoxin oxidoreductase beta subunit: N186_03225, N186_04160; pyruvate ferredoxin oxidoreductase delta subunit: porD (N186_03215), N186_04150; pyruvate ferredoxin oxidoreductase gamma subunit: N186_03210, N186_04145; 2-oxoglutarate/2-oxoacid ferredoxin oxidoreductase subunit alpha: N186_00005, N186_06005; 2-oxoglutarate/2-oxoacid ferredoxin oxidoreductase subunit beta: N186_00010, N186_06000.
  Pyruvate <=> Phosphoenolpyruvate. ATP + Pyruvate + H2O <=> AMP + Phosphoenolpyruvate + Orthophosphate (R00199, EC 2.7.9.2). Catalysed by pyruvate, water dikinase: N186_04310.
  Pyruvate <=> Oxaloacetate. ATP + Pyruvate + HCO3- <=> ADP + Orthophosphate + Oxaloacetate (R00344, EC 6.4.1.1). Catalysed by pyruvate carboxylase subunit A: N186_01515.
  Succinate <=> Succinyl-CoA. ATP + Succinate + CoA <=> ADP + Orthophosphate + Succinyl-CoA (R00405, EC 6.2.1.5). Catalysed by succinyl-CoA synthetase alpha subunit: N186_03545; succinyl-CoA synthetase beta subunit: N186_03540.
  Succinyl-CoA <=> 2-Oxoglutarate. 2 Reduced ferredoxin + Succinyl-CoA + CO2 + 2 H+ <=> 2 Oxidized ferredoxin + 2-Oxoglutarate + CoA (R01197, EC 1.2.7.11, 1.2.7.3). Catalysed by 2-oxoglutarate/2-oxoacid ferredoxin oxidoreductase subunit alpha: N186_00005, N186_06005; 2-oxoglutarate/2-oxoacid ferredoxin oxidoreductase subunit beta: N186_00010, N186_06000.
  2-Oxoglutarate <=> L-Glutamate. L-Glutamate + NADP+ + H2O <=> 2-Oxoglutarate + Ammonia + NADPH + H+ (R00248, EC 1.4.1.13, 1.4.1.3). Catalysed by glutamate dehydrogenase (NAD(P)+): N186_06045; glutamate synthase (NADPH) small chain: N186_00020.
  CO2 + D-Ribulose 1,5-bisphosphate <=> 3-Phospho-D-glycerate. D-Ribulose 1,5-bisphosphate + CO2 + H2O <=> 2 3-Phospho-D-glycerate (R00024, EC 4.1.1.39). Catalysed by ribulose-bisphosphate carboxylase large chain: N186_07310.
  3-Phospho-D-glycerate <=> 3-Phospho-D-glyceroyl phosphate. ATP + 3-Phospho-D-glycerate <=> ADP + 3-Phospho-D-glyceroyl phosphate (R01512, EC 2.7.2.3). Catalysed by phosphoglycerate kinase: N186_05385.
  3-Phospho-D-glyceroyl phosphate <=> D-Glyceraldehyde 3-phosphate. D-Glyceraldehyde 3-phosphate + Orthophosphate + NAD+ <=> 3-Phospho-D-glyceroyl phosphate + NADH + H+ (R01061, EC 1.2.1.12). Catalysed by glyceraldehyde 3-phosphate dehydrogenase (phosphorylating): gapA (N186_05295).
  D-Glyceraldehyde 3-phosphate <=> Glycerone phosphate (R01015, EC 5.3.1.1). Catalysed by triosephosphate isomerase (TIM): N186_05840.
  D-Glyceraldehyde 3-phosphate + Glycerone phosphate <=> D-Fructose 1,6-bisphosphate. D-Fructose 1,6-bisphosphate <=> Glycerone phosphate + D-Glyceraldehyde 3-phosphate (R01068, EC 4.1.2.13). Catalysed by fructose 1,6-bisphosphate aldolase/phosphatase: N186_01835; fructose-bisphosphate aldolase, class I: N186_05730, N186_07515; fructose-bisphosphate aldolase / 2-amino-3,7-dideoxy-D-threo-hept-6-ulosonate synthase: N186_00460.
  D-Fructose 1,6-bisphosphate <=> D-Fructose 6-phosphate. D-Fructose 1,6-bisphosphate + H2O <=> D-Fructose 6-phosphate + Orthophosphate (R00762, EC 3.1.3.11). Catalysed by fructose 1,6-bisphosphate aldolase/phosphatase: N186_01835.
  D-Erythrose 4-phosphate + Glycerone phosphate <=> Sedoheptulose 1,7-bisphosphate. Sedoheptulose 1,7-bisphosphate <=> Glycerone phosphate + D-Erythrose 4-phosphate (R01829, EC 4.1.2.13). Catalysed by fructose-bisphosphate aldolase, class I: N186_05730, N186_07515.
  Hydroxypyruvate <=> D-Glycerate. D-Glycerate + NAD+ <=> Hydroxypyruvate + NADH + H+ (R01388, EC 1.1.1.26). Catalysed by glyoxylate reductase: N186_05645.
  D-Glycerate <=> 2-Phospho-D-glycerate. D-Glycerate + ATP <=> 2-Phospho-D-glycerate + ADP (R08572, EC 2.7.1.165). Catalysed by glycerate 2-kinase: N186_01890.
  2-Phospho-D-glycerate <=> Phosphoenolpyruvate. 2-Phospho-D-glycerate <=> Phosphoenolpyruvate + H2O (R00658, EC 4.2.1.11). Catalysed by enolase 1/2/3: eno (N186_01480).
  D-Fructose 6-phosphate <=> alpha-D-Glucose 6-phosphate. alpha-D-Glucose 6-phosphate <=> D-Fructose 6-phosphate (R13199, EC 5.3.1.9). Catalysed by glucose/mannose-6-phosphate isomerase: N186_04625.
  alpha-D-Glucose 6-phosphate <=> beta-D-Glucose 6-phosphate (R02739, EC 5.3.1.9). Catalysed by glucose/mannose-6-phosphate isomerase: N186_04625.
  Acetate <=> Acetyl-CoA. ATP + Acetate + CoA <=> AMP + Diphosphate + Acetyl-CoA (R00235, EC 6.2.1.1). Catalysed by acetyl-CoA synthetase: N186_05780, N186_07670.
  D-Glyceraldehyde <=> D-Glycerate. D-Glyceraldehyde + H2O + Oxidized ferredoxin <=> D-Glycerate + H+ + Reduced ferredoxin (R08571, EC 1.2.7.5). Catalysed by aldehyde:ferredoxin oxidoreductase: N186_00660, N186_01390, N186_01805, N186_08490.
  Ascorbate <=> L-Ascorbate 6-phosphate. Protein N(pi)-phospho-L-histidine + Ascorbate <=> Protein histidine + L-Ascorbate 6-phosphate (R07671, EC 2.7.1.194). Catalysed by ascorbate PTS system EIIA or EIIAB component: N186_06725; ascorbate PTS system EIIB component: N186_06720; ascorbate PTS system EIIC component: N186_06715.
  Methylamine <=> 2-(Methylthio)ethanesulfonate. Methylamine + Coenzyme M <=> Ammonia + 2-(Methylthio)ethanesulfonate (R09998, EC 2.1.1.248). Catalysed by methylamine---corrinoid protein Co-methyltransferase: N186_07205.
  Trimethylamine <=> 2-(Methylthio)ethanesulfonate. Trimethylamine + Coenzyme M <=> 2-(Methylthio)ethanesulfonate + Dimethylamine (R09124, EC 2.1.1.250). Catalysed by trimethylamine---corrinoid protein Co-methyltransferase: N186_08420; trimethylamine corrinoid protein: N186_07210, N186_08425.
  3'-Phosphoadenylyl sulfate <=> Sulfite. Thioredoxin + 3'-Phosphoadenylyl sulfate <=> Thioredoxin disulfide + Sulfite + Adenosine 3',5'-bisphosphate (R02021, EC 1.8.4.8). Catalysed by phosphoadenosine phosphosulfate reductase: N186_04810.
  Acetate <=> Acetyl-CoA. ATP + Acetate + CoA <=> ADP + Acetyl-CoA + Orthophosphate (R00229, EC 6.2.1.13). Catalysed by acetate---CoA ligase (ADP-forming) subunit alpha: N186_02690, N186_09710; acetate---CoA ligase (ADP-forming) subunit beta: N186_01465, N186_09715; acetate---CoA ligase (ADP-forming): N186_04370.
  Glycolate <=> Glyoxylate. Glycolate + NAD+ <=> Glyoxylate + NADH + H+ (R00717, EC 1.1.1.26). Catalysed by glyoxylate reductase: N186_05645.
  Pyruvate <=> Phosphoenolpyruvate. ATP + Pyruvate <=> ADP + Phosphoenolpyruvate (R00200, EC 2.7.1.40). Catalysed by pyruvate kinase: N186_02660.
  Oxaloacetate <=> Phosphoenolpyruvate. GTP + Oxaloacetate <=> GDP + Phosphoenolpyruvate + CO2 (R00431, EC 4.1.1.32). Catalysed by phosphoenolpyruvate carboxykinase (GTP): N186_08925.
  Oxaloacetate <=> Phosphoenolpyruvate. ITP + Oxaloacetate <=> IDP + Phosphoenolpyruvate + CO2 (R00726, EC 4.1.1.32). Catalysed by phosphoenolpyruvate carboxykinase (GTP): N186_08925.
  L-Glutamate <=> L-Glutamine. 2 L-Glutamate + NADP+ <=> L-Glutamine + 2-Oxoglutarate + NADPH + H+ (R00114, EC 1.4.1.13). Catalysed by glutamate synthase (NADPH) small chain: N186_00020.
  L-Glutamate <=> 2-Oxoglutarate. L-Glutamate + NAD+ + H2O <=> 2-Oxoglutarate + Ammonia + NADH + H+ (R00243, EC 1.4.1.3). Catalysed by glutamate dehydrogenase (NAD(P)+): N186_06045.
  4-Aminobutanoate <=> Succinate semialdehyde. 4-Aminobutanoate + 2-Oxoglutarate <=> Succinate semialdehyde + L-Glutamate (R01648, EC 2.6.1.19). Catalysed by 4-aminobutyrate aminotransferase: N186_04140.
  L-Glutamate <=> L-Glutamyl-tRNA(Glu). tRNA(Glu) + L-Glutamate + ATP <=> L-Glutamyl-tRNA(Glu) + Diphosphate + AMP (R05578, EC 6.1.1.17). Catalysed by glutamyl-tRNA synthetase: N186_05550.
  D-Ribose 5-phosphate <=> 5-Phospho-alpha-D-ribose 1-diphosphate. ATP + D-Ribose 5-phosphate <=> AMP + 5-Phospho-alpha-D-ribose 1-diphosphate (R01049, EC 2.7.6.1). Catalysed by ribose-phosphate pyrophosphokinase: N186_02590, N186_02945.
  Hydrogen sulfide + O-Acetyl-L-serine <=> Acetate + L-Cysteine. O-Acetyl-L-serine + Hydrogen sulfide <=> L-Cysteine + Acetate (R00897, EC 2.5.1.47, 2.5.1.65). Catalysed by cysteine synthase: N186_08585; cysteine synthase / O-phosphoserine sulfhydrylase / cystathionine beta-synthase: N186_00700.
  2-Phospho-D-glycerate <=> 3-Phospho-D-glycerate (R01518, EC 5.4.2.12). Catalysed by 2,3-bisphosphoglycerate-independent phosphoglycerate mutase: N186_05235.
  alpha-D-Glucose 6-phosphate <=> beta-D-Fructose 6-phosphate (R02740, EC 5.3.1.9). Catalysed by glucose/mannose-6-phosphate isomerase: N186_04625.
  D-Gluconic acid <=> 6-Phospho-D-gluconate. ATP + D-Gluconic acid <=> ADP + 6-Phospho-D-gluconate (R01737, EC 2.7.1.12). Catalysed by gluconokinase: N186_06935, N186_06965.
  L-Aspartate 4-semialdehyde <=> (2S,4S)-4-Hydroxy-2,3,4,5-tetrahydrodipicolinate. L-Aspartate 4-semialdehyde + Pyruvate <=> (2S,4S)-4-Hydroxy-2,3,4,5-tetrahydrodipicolinate + H2O (R10147, EC 4.3.3.7). Catalysed by 4-hydroxy-tetrahydrodipicolinate synthase: N186_00185.
  D-Tagaturonate <=> D-Fructuronate (R11624, EC 5.1.2.7). Catalysed by tagaturonate epimerase: N186_08750.
  Ammonia <=> L-Glutamine. ATP + L-Glutamate + Ammonia <=> ADP + Orthophosphate + L-Glutamine (R00253, EC 6.3.1.2). Catalysed by glutamine synthetase: N186_06645.
  3'-Phosphoadenylyl sulfate <=> Adenylyl sulfate. 3'-Phosphoadenylyl sulfate + H2O <=> Adenylyl sulfate + Orthophosphate (R00508, EC 3.1.3.7). Catalysed by bifunctional oligoribonuclease and PAP phosphatase NrnA: N186_06240.
  Hydrogen sulfide <=> Polysulfide. n Hydrogen sulfide + n Quinone <=> Polysulfide + n Hydroquinone (R10152, EC 1.8.5.4). Catalysed by sulfide:quinone oxidoreductase: N186_00585.
  Hydrogen sulfide <=> Sulfur. Hydrogen sulfide + NAD+ <=> Sulfur + NADH + H+ (R10419, EC 1.8.1.18). Catalysed by CoA-dependent NAD(P)H sulfur oxidoreductase: N186_01640.
  Hydrogen sulfide <=> Sulfur. Hydrogen sulfide + NADP+ <=> Sulfur + NADPH + H+ (R10438, EC 1.8.1.18). Catalysed by CoA-dependent NAD(P)H sulfur oxidoreductase: N186_01640.
  Carbamoyl phosphate <=> Ammonia + CO2. ATP + Ammonia + HCO3- <=> ADP + Carbamoyl phosphate + H2O (R00150, EC 2.7.2.2). Catalysed by carbamate kinase: N186_01790.
  D-Glucose 1-phosphate <=> UDP-glucose. UTP + D-Glucose 1-phosphate <=> Diphosphate + UDP-glucose (R00289, EC 2.7.7.9). Catalysed by UTP--glucose-1-phosphate uridylyltransferase: N186_00755.
  Ethanol <=> Acetaldehyde. Ethanol + NAD+ <=> Acetaldehyde + NADH + H+ (R00754, EC 1.1.1.1). Catalysed by alcohol dehydrogenase, propanol-preferring: N186_09535.
  D-Fructose 1-phosphate <=> Glycerone phosphate. D-Fructose 1-phosphate <=> Glycerone phosphate + D-Glyceraldehyde (R02568, EC 4.1.2.13). Catalysed by fructose 1,6-bisphosphate aldolase/phosphatase: N186_01835; fructose-bisphosphate aldolase, class I: N186_05730, N186_07515; fructose-bisphosphate aldolase / 2-amino-3,7-dideoxy-D-threo-hept-6-ulosonate synthase: N186_00460.
  beta-D-Glucose <=> beta-D-Glucose 6-phosphate. ATP + beta-D-Glucose <=> ADP + beta-D-Glucose 6-phosphate (R01600, EC 2.7.1.2). Catalysed by glucokinase: N186_06060.
  alpha-D-Glucose <=> alpha-D-Glucose 6-phosphate. ATP + alpha-D-Glucose <=> ADP + alpha-D-Glucose 6-phosphate (R01786, EC 2.7.1.2). Catalysed by glucokinase: N186_06060.
  D-Glucose 1-phosphate <=> alpha-D-Glucose 6-phosphate (R00959, EC 5.4.2.2). Catalysed by phosphomannomutase / phosphoglucomutase: N186_05665.
  Benzoyl phosphate <=> Benzoate. Benzoyl phosphate + H2O <=> Benzoate + Orthophosphate (R01421, EC 3.6.1.7). Catalysed by acylphosphatase: N186_05190.
  O-Phospho-L-homoserine <=> L-Threonine. O-Phospho-L-homoserine + H2O <=> L-Threonine + Orthophosphate (R01466, EC 4.2.3.1). Catalysed by threonine synthase: N186_09510.
  N-Succinyl-LL-2,6-diaminoheptanedioate <=> LL-2,6-Diaminoheptanedioate. N-Succinyl-LL-2,6-diaminoheptanedioate + H2O <=> Succinate + LL-2,6-Diaminoheptanedioate (R02734, EC 3.5.1.18). Catalysed by succinyl-diaminopimelate desuccinylase: N186_02585.
  L-Fuculose 1-phosphate <=> (S)-Lactaldehyde + Glycerone phosphate. L-Fuculose 1-phosphate <=> Glycerone phosphate + (S)-Lactaldehyde (R02262, EC 4.1.2.17). Catalysed by L-fuculose-phosphate aldolase: N186_00120.
  D-Allose 6-phosphate <=> D-Allulose 6-phosphate (R09030, EC 5.3.1.6). Catalysed by ribose 5-phosphate isomerase B: N186_09360.
  trans-3-Chloro-2-propene-1-ol <=> trans-3-Chloroallyl aldehyde. trans-3-Chloro-2-propene-1-ol + NAD+ <=> trans-3-Chloroallyl aldehyde + NADH + H+ (R05233, EC 1.1.1.1). Catalysed by alcohol dehydrogenase, propanol-preferring: N186_09535.
  cis-3-Chloro-2-propene-1-ol <=> cis-3-Chloroallyl aldehyde. cis-3-Chloro-2-propene-1-ol + NAD+ <=> cis-3-Chloroallyl aldehyde + NADH + H+ (R05234, EC 1.1.1.1). Catalysed by alcohol dehydrogenase, propanol-preferring: N186_09535.
  1-Hydroxymethylnaphthalene <=> 1-Naphthaldehyde. 1-Hydroxymethylnaphthalene + NAD+ <=> 1-Naphthaldehyde + NADH + H+ (R06917, EC 1.1.1.1). Catalysed by alcohol dehydrogenase, propanol-preferring: N186_09535.
  (2-Naphthyl)methanol <=> 2-Naphthaldehyde. (2-Naphthyl)methanol + NAD+ <=> 2-Naphthaldehyde + NADH + H+ (R06927, EC 1.1.1.1). Catalysed by alcohol dehydrogenase, propanol-preferring: N186_09535.
  2,4-Diamino-6-nitrotoluene <=> 2,4-Diamino-6-hydroxylaminotoluene (R08034, EC 1.12.99.6, 1.2.7.1). Catalysed by pyruvate ferredoxin oxidoreductase alpha subunit: porA, N186_04155; pyruvate ferredoxin oxidoreductase beta subunit: N186_03225, N186_04160; pyruvate ferredoxin oxidoreductase delta subunit: porD, N186_04150; pyruvate ferredoxin oxidoreductase gamma subunit: N186_03210, N186_04145; hydrogenase large subunit: N186_04330; hydrogenase small subunit: N186_04325.

## Modules complete in this genome
  Pentose phosphate pathway, archaea, fructose-6P => ribose-5P (M00580)
  Sulfur reduction, sulfur => sulfide (M00986)
